AGORA2 Staphylococcus capitis CR0101: Folate metabolism
Organism: Staphylococcus capitis CR0101
24 reactions and 19 genes.

1. 4-amino-4-deoxychorismate synthase, EC 2.6.1.85
   chorismate + L-glutamine → 4-amino-4-deoxychorismate + L-glutamate  (cytosol)
   Genes: g.209242.CDS.1846 or g.209242.CDS.116 or g.209242.CDS.1644

2. 4-aminobenzoate synthase, EC 4.1.3.38
   4-amino-4-deoxychorismate → 4-Aminobenzoate + H+ + Pyruvate  (cytosol)
   Genes: g.209242.CDS.1624

3. dihydropteroate synthase, EC 2.5.1.15
   2-Amino-4-hydroxy-6-hydroxymethyl-7,8-dihydropteridine + 4-Aminobenzoate → Dihydropteroate + H2O  (cytosol)
   Genes: g.209242.CDS.1851

4. dihydrofolate synthase, EC 6.3.2.12
   ATP + Dihydropteroate + L-glutamate → ADP + 7,8-Dihydrofolate + H+ + phosphate  (cytosol)
   Genes: g.209242.CDS.984 and g.209242.CDS.984

5. dihydrofolate reductase, EC 1.5.1.3
   7,8-Dihydrofolate + NADP+ ⇌ Folate + NADPH  (cytosol)
   Genes: g.209242.CDS.1755 or g.209242.CDS.131

6. Dihydrofolate Reductase, EC 1.5.1.3
   7,8-Dihydrofolate + H+ + NADPH ⇌ NADP+ + 5,6,7,8-Tetrahydrofolate  (cytosol)
   Genes: g.209242.CDS.1755 or g.209242.CDS.131

7. TetrahydrofolateL-glutamate gamma-ligase (ADP-forming), EC 6.3.2.17
   ATP + L-glutamate + 5,6,7,8-Tetrahydrofolate → ADP + H+ + phosphate + Tetrahydrofolyl-[Glu](2)  (cytosol)
   Genes: g.209242.CDS.984 and g.209242.CDS.984

8. Formate-Tetrahydrofolate Ligase, EC 6.3.2.17
   ATP + Formate + 5,6,7,8-Tetrahydrofolate → 10-Formyltetrahydrofolate + ADP + phosphate  (cytosol)
   Genes: g.209242.CDS.50

9. Folylpolyglutamate Synthetase (10Fthf), EC 6.3.2.17
   10-Formyltetrahydrofolate + ATP + 4 L-glutamate → 10-formyltetrahydrofolate-[Glu](5) + ADP + 3 H2O + H+ + phosphate  (cytosol)
   Genes: g.209242.CDS.984 and g.209242.CDS.984

10. Methenyltetrahydrofolate Cyclohydrolase, EC 3.5.4.9
   H2O + 5,10-Methenyltetrahydrofolate ⇌ 10-Formyltetrahydrofolate + H+  (cytosol)
   Genes: g.209242.CDS.50 or (g.209242.CDS.936 and g.209242.CDS.936)

11. Glutamate formiminotransferase (EC 2.1.2.5) @ Glutamate formyltransferase
   5-Formiminotetrahydrofolate + L-glutamate ⇌ N-Formimidoyl-L-glutamate + H+ + 5,6,7,8-Tetrahydrofolate  (cytosol)
   Genes: g.209242.CDS.374

12. Glycine Cleavage System, EC 2.1.2.10
   Glycine + NAD+ + 5,6,7,8-Tetrahydrofolate → CO2 + 5,10-Methylenetetrahydrofolate + NADH + Ammonium  (cytosol)
   Genes: g.209242.CDS.492

13. methylenetetrahydrofolate reductase NADPH2, EC 1.5.1.20
   5-Methyltetrahydrofolate + NADP+ ⇌ 2 H+ + 5,10-Methylenetetrahydrofolate + NADPH  (cytosol)
   Genes: g.209242.CDS.240

14. Methylenetetrahydrofolate Dehydrogenase (NADP), EC 1.5.1.5
   5,10-Methylenetetrahydrofolate + NADP+ ⇌ 5,10-Methenyltetrahydrofolate + NADPH  (cytosol)
   Genes: g.209242.CDS.936 and g.209242.CDS.936

15. aminomethyltransferase
   5-formyltetrahydrofolate(2-) + H+ ⇌ H2O + 5,10-Methenyltetrahydrofolate  (cytosol)
   Genes: g.209242.CDS.492

16. dihydropteroate synthase, EC 2.5.1.15
   2-Amino-4-hydroxy-6-hydroxymethyl-7,8-dihydropteridine diphosphate + 4-Aminobenzoate → Dihydropteroate + Diphosphate  (cytosol)
   Genes: g.209242.CDS.1851

17. alkaline phosphatase (Dihydroneopterin), EC 3.1.3.1
   7,8-dihydroneopterin 3-triphosphate(4-) + 3 H2O → Dihydroneopterin + 2 H+ + 3 phosphate  (cytosol)
   Genes: g.209242.CDS.1827 or g.209242.CDS.1594

18. dihydroneopterin aldolase, EC 4.1.2.25
   Dihydroneopterin → 2-Amino-4-hydroxy-6-hydroxymethyl-7,8-dihydropteridine + glycolaldehyde  (cytosol)
   Genes: g.209242.CDS.1421

19. 2-amino-4-hydroxy-6-hydroxymethyldihydropteridine diphosphokinase, EC 2.7.6.3
   2-Amino-4-hydroxy-6-hydroxymethyl-7,8-dihydropteridine + ATP → 2-Amino-4-hydroxy-6-hydroxymethyl-7,8-dihydropteridine diphosphate + AMP + H+  (cytosol)
   Genes: g.209242.CDS.1997

20. 5-Formethyltetrahydrofolate Cyclo-Ligase, EC 6.3.3.2
   5-formyltetrahydrofolate(2-) + ATP → ADP + 5,10-Methenyltetrahydrofolate + phosphate  (cytosol)
   Genes: g.209242.CDS.851

21. GTP 7, 8-8, 9-Dihydrolase, EC 3.5.4.16
   GTP + H2O → Formamidopyrimidine nucleoside triphosphate  (cytosol)
   Genes: g.209242.CDS.1663

22. Formamidopyrimidine Nucleoside Triphosphate 7, 8-8, 9-Dihydrolase, EC 3.5.4.16
   Formamidopyrimidine nucleoside triphosphate + H2O → 2,5-Diaminopyrimidine nucleoside triphosphate + Formate + H+  (cytosol)
   Genes: g.209242.CDS.1663

23. GTP 7, 8-8, 9-Dihydrolase, EC 3.5.4.16
   2,5-Diaminopyrimidine nucleoside triphosphate → 2,5-Diamino-6-(5-triphosphoryl-3,4-trihydroxy-2-oxopentyl)- amino-4-oxopyrimidine  (cytosol)
   Genes: g.209242.CDS.1663

24. 2-Amino-4-Hydroxy-6- (Erythro-1, 2, 3-Trihydroxypropyl) Dihydropteridine Triphosphate 7, 8-8, 9-Dihydrolase, EC 3.5.4.16
   7,8-dihydroneopterin 3-triphosphate(4-) + H2O → 2,5-Diamino-6-(5-triphosphoryl-3,4-trihydroxy-2-oxopentyl)- amino-4-oxopyrimidine  (cytosol)
   Genes: g.209242.CDS.1663

Genes: g.209242.CDS.1624, g.209242.CDS.1846, g.209242.CDS.116, g.209242.CDS.1644, g.209242.CDS.1827, g.209242.CDS.1594, g.209242.CDS.1755, g.209242.CDS.131, g.209242.CDS.984, g.209242.CDS.1421, g.209242.CDS.1851, g.209242.CDS.492, g.209242.CDS.851, g.209242.CDS.50, g.209242.CDS.374, g.209242.CDS.1997, g.209242.CDS.240, g.209242.CDS.936, g.209242.CDS.1663